AGORA2 Klebsiella pneumoniae 646 1568: Glycerophospholipid metabolism (part 1 of 2)
Organism: Klebsiella pneumoniae 646 1568
211 reactions and 93 genes.
Reactions are grouped by the subsystem they have in other AGORA2 strains.

1. 2-Acyl-1-(1-alkenyl)-sn-glycero-3-phosphate hydrolase (AAGPH)
   2-Acyl-1-(1-Alkenyl)-Sn-Glycero-3-Phosphate + H2O <=> 1-Alkenyl-2-acylglycerol + 2 H+ + phosphate  (cytoplasm)
   Genes: WP_002911505.1

2. CDPcholine:1-alkenyl-2-acylglycerol cholinephosphotransferase (AAGCPT)
   1-Alkenyl-2-acylglycerol + CDPcholine <=> Choline plasmalogen + CMP + H+  (cytoplasm)
   Genes: WP_004144121.1

3. Acetyl-CoA:1-alkyl-sn-glycero-3-phosphate 2-O-acetyltransferase (AGPAT)
   1-alkyl-sn-glycerol 3-phosphate(1-) + Acetyl-CoA + H+ <=> 2-Acetyl-1-alkyl-sn-glycero-3-phosphate + CoA  (cytoplasm)
   Genes: J054_RS15695 or WP_002901491.1 or WP_002902981.1 or J054_RS23930

4. 14-methyl-hexa-decanoyl-ACP[acyl-carrier-protein] transferase (AIHPDCOATA), EC 2.3.1.180
   14-methyl-hexa-decanoyl-ACP + CoA <=> acyl carrier protein + fa12coa,Anteiso-C17:0 CoA Anteisoheptadecanoyl-CoA  (cytoplasm)
   Genes: WP_002899289.1 or J054_RS20505 or J054_RS04080

5. 2-methylbutanoyl-CoA[acyl-carrier-protein] transferase (2MBCOATA), EC 2.3.1.180
   2-methylbutanoyl-CoA(4-) + acyl carrier protein <=> 2-methylbutanoyl-ACP,2-methylbutyryl-ACP + CoA  (cytoplasm)
   Genes: J054_RS04080 or J054_RS20505 or WP_002899289.1

6. 12-methyl-tetra-decanoyl-ACP[acyl-carrier-protein] transferase (AIPDCOATA), EC 2.3.1.180
   12-methyl-tetra-decanoyl-ACP + CoA <=> acyl carrier protein + fa4coa,Anteiso-C15:0 CoA Anteisopentadecanoyl-CoA  (cytoplasm)
   Genes: J054_RS04080 or J054_RS20505 or WP_002899289.1

7. 2-methylpropionyl-CoA[acyl-carrier-protein] transferase (IBCOATA), EC 2.3.1.180
   acyl carrier protein + isobutyryl-CoA(4-) <=> 2-methylpropionyl-ACP,isobutyryl-ACP + CoA  (cytoplasm)
   Genes: J054_RS20505 or J054_RS04080 or WP_002899289.1

8. 14-methyl-pentadecanoyl-ACP[acyl-carrier-protein] transferase (IHDCOATA), EC 2.3.1.180
   14-methyl-pentadecanoyl-ACP + CoA <=> acyl carrier protein + fa6coa,Iso-C16:0 CoA Isohexadecanoyl-CoA  (cytoplasm)
   Genes: J054_RS20505 or J054_RS04080 or WP_002899289.1

9. 15-methyl-hexa-decanoyl-ACP[acyl-carrier-protein] transferase (IHPDCOATA), EC 2.3.1.180
   15-methyl-hexa-decanoyl-ACP + CoA <=> acyl carrier protein + fa11coa, Iso-C17:0 CoA Isoheptadecanoyl-CoA  (cytoplasm)
   Genes: J054_RS20505 or J054_RS04080 or WP_002899289.1

10. 13-methyl-tetra-decanoyl-ACP[acyl-carrier-protein] transferase (IPDCOATA), EC 2.3.1.180
   13-methyl-tetra-decanoyl-ACP + CoA <=> acyl carrier protein + fa3coa,Iso-C15:0 CoA Isopentadecanoyl-CoA  (cytoplasm)
   Genes: WP_002899289.1 or J054_RS20505 or J054_RS04080

11. 12-methyl-tridecanoyl-ACP[acyl-carrier-protein] transferase (ITDCOATA), EC 2.3.1.180
   12-methyl-tridecanoyl-ACP + CoA <=> acyl carrier protein + fa1coa,Iso-C14:0 CoA Isotetradecanoyl-CoA  (cytoplasm)
   Genes: WP_002899289.1 or J054_RS20505 or J054_RS04080

12. 3-methylbutanoyl-CoA[acyl-carrier-protein] transferase (IVCOATA), EC 2.3.1.180
   acyl carrier protein + Isovaleryl-CoA <=> 3-methylbutanoyl-ACP,isovaleryl-ACP + CoA  (cytoplasm)
   Genes: WP_002899289.1 or J054_RS20505 or J054_RS04080

13. hexadecanoyl-ACP[acyl-carrier-protein] transferase (PMTCOATA), EC 2.3.1.180
   CoA + Palmitoyl-ACP (n-C16:0ACP) <=> acyl carrier protein + Palmitoyl-CoA (n-C16:0CoA)  (cytoplasm)
   Genes: J054_RS04080 or J054_RS20505 or WP_002899289.1

14. stearyl-ACP[acyl-carrier-protein] transferase (STCOATA), EC 2.3.1.180
   CoA + Octadecanoyl-ACP (n-C18:0ACP) <=> acyl carrier protein + Stearoyl-CoA (n-C18:0CoA)  (cytoplasm)
   Genes: WP_002899289.1 or J054_RS20505 or J054_RS04080

15. tetradecanoyl-ACP[acyl-carrier-protein] transferase (TDCOATA), EC 2.3.1.180
   CoA + Myristoyl-ACP (n-C14:0ACP) <=> acyl carrier protein + Tetradecanoyl-CoA (n-C14:0CoA)  (cytoplasm)
   Genes: J054_RS20505 or J054_RS04080 or WP_002899289.1

16. myristoyl-1-acylglycerol-3-phosphate O-acyltransferase (ACOAAGPAT140), EC 2.3.1.51
   1-tetradecanoyl-sn-glycerol 3-phosphate + Tetradecanoyl-CoA (n-C14:0CoA) => CoA + 1,2-ditetradecanoyl-sn-glycerol 3-phosphate  (cytoplasm)
   Genes: WP_002916826.1 or J054_RS03650

17. CDP-diacylglycerol synthetase (n-C14:0) (DASYN140), EC 2.7.7.41
   CTP + H+ + 1,2-ditetradecanoyl-sn-glycerol 3-phosphate => CDP-1,2-ditetradecanoylglycerol + Diphosphate  (cytoplasm)
   Genes: WP_002889318.1 or J054_RS05330

18. CDP-Diacylglycerol pyrophostatase (n-C14:0) (CDAPPA140), EC 3.6.1.26
   CDP-1,2-ditetradecanoylglycerol + H2O => CMP + 2 H+ + 1,2-ditetradecanoyl-sn-glycerol 3-phosphate  (cytoplasm)
   Genes: J054_RS22610

19. Phosphatidylglycerol synthase (n-C14:0) (PGSA140), EC 2.7.8.5
   CDP-1,2-ditetradecanoylglycerol + Glycerol 3-phosphate => CMP + H+ + Phosphatidylglycerophosphate (ditetradecanoyl, n-C14:0)  (cytoplasm)
   Genes: WP_002911537.1 or J054_RS11810

20. phosphatidylglycerol phosphate phosphatase (n-C14:0) (PGPP140), EC 3.1.3.27
   H2O + Phosphatidylglycerophosphate (ditetradecanoyl, n-C14:0) => Phosphatidylglycerol (ditetradecanoyl, n-C14:0) + phosphate  (cytoplasm)
   Genes: J054_RS19070 or WP_004191729.1 or J054_RS23645 or WP_002901779.1

21. myristoyl-cardiolipin synthase (CLPNS140), EC 2.7.8.-
   2 Phosphatidylglycerol (ditetradecanoyl, n-C14:0) <=> cardiolipin (tetratetradecanoyl, n-C14:0) + Glycerol  (cytoplasm)
   Genes: J054_RS18425 or J054_RS11305

22. palmitoyl-cardiolipin synthase (CLPNS160), EC 2.7.8.-
   2 Phosphatidylglycerol (dihexadecanoyl, n-C16:0) <=> cardiolipin (tetrahexadecanoyl, n-C16:0) + Glycerol  (cytoplasm)
   Genes: J054_RS18425 or J054_RS11305

23. stearoyl-cardiolipin synthase (CLPNS180), EC 2.7.8.-
   2 Phosphatidylglycerol (dioctadecanoyl, n-C18:0) <=> cardiolipin (tetraoctadecanoyl, n-C18:0) + Glycerol  (cytoplasm)
   Genes: J054_RS11305 or J054_RS18425

24. anteisopentadecanoyl-cardiolipin synthase (CLPNSAI15), EC 2.7.8.-
   2 Phosphatidylglycerol (12-methyl-tetradecanoyl, anteiso-C15) <=> cardiolipin (12-methyl-tetradecanoyl, anteiso-C15) + Glycerol  (cytoplasm)
   Genes: J054_RS18425 or J054_RS11305

25. anteisoheptadecanoyl-cardiolipin synthase (CLPNSAI17), EC 2.7.8.-
   2 Phosphatidylglycerol (14-methyl-hexadecanoyl, anteiso-C17) <=> cardiolipin (14-methyl-hexadecanoyl, anteiso-C17) + Glycerol  (cytoplasm)
   Genes: J054_RS18425 or J054_RS11305

26. isotetradecanoyl-cardiolipin synthase (CLPNSI14), EC 2.7.8.-
   2 Phosphatidylglycerol (12-methyltridecanoyl, iso-C14) <=> cardiolipin (12-methyl-tridecanoyl, iso-C14) + Glycerol  (cytoplasm)
   Genes: J054_RS11305 or J054_RS18425

27. isopentadecanoyl-cardiolipin synthase (CLPNSI15), EC 2.7.8.-
   2 Phosphatidylglycerol (13-methyltetradecanoyl, iso-C15) <=> cardiolipin (13-methyl-tetradecanoyl, iso-C15) + Glycerol  (cytoplasm)
   Genes: J054_RS11305 or J054_RS18425

28. isohexadecanoyl-cardiolipin synthase (CLPNSI16), EC 2.7.8.-
   2 Phosphatidylglycerol (14-methylpentadecanoyl, iso-C16) <=> cardiolipin (14-methyl-pentadecanoyl, iso-C16) + Glycerol  (cytoplasm)
   Genes: J054_RS11305 or J054_RS18425

29. isoheptadecanoyl-cardiolipin synthase (CLPNSI17), EC 2.7.8.-
   2 Phosphatidylglycerol (15-methyl-hexadecanoyl, iso-C17) <=> cardiolipin (15-methyl-hexadecanoyl, iso-C17) + Glycerol  (cytoplasm)
   Genes: J054_RS11305 or J054_RS18425

30. Glycerol dehydratase (GLYCDH), EC 4.2.1.30
   Glycerol => 3-Hydroxypropanal + H2O  (cytoplasm)
   Genes: WP_020805420.1 or WP_002917670.1

31. Glycerol dehydrogenase (GLYCDx), EC 1.1.1.6
   Glycerol + NAD+ => glycerone + H+ + NADH  (cytoplasm)
   Genes: WP_002917681.1 or J054_RS16730 or WP_004146274.1 or J054_RS15080 or J054_RS28015 or J054_RS25030 or J054_RS28015 or J054_RS25030 or J054_RS15080 or WP_002917681.1 or J054_RS16730 or WP_004146274.1

32. dihydroxyacetone kinase (DHAK), EC 2.7.1.29
   ATP + glycerone => ADP + Dihydroxyacetone phosphate + H+  (cytoplasm)
   Genes: J054_RS15105

33. Alkaline Phosphatase (ALKP), EC 3.1.3.1
   Dihydroxyacetone phosphate + H2O => glycerone + phosphate  (cytoplasm)
   Genes: WP_004232385.1 or WP_002904854.1 or J054_RS18845 or WP_002902516.1 or WP_002904861.1 or WP_004151530.1 or WP_002895889.1

34. Glycerol-3-Phosphate Dehydrogenase (NAD) (G3PD1), EC 1.1.1.94
   Glycerol 3-phosphate + NAD+ <=> Dihydroxyacetone phosphate + H+ + NADH  (cytoplasm)
   Genes: J054_RS22885 or J054_RS22885

35. Acyl-CoA:glycerone-phosphate O-acyltransferase (GPOAT)
   Acyl coenzyme A + Dihydroxyacetone phosphate <=> 1-acylglycerone 3-phosphate(2-) + CoA + H+  (cytoplasm)
   Genes: J054_RS23295 or WP_004146576.1

36. Glycerol hydro-lyase (GLYH), EC 4.2.1.30
   Glycerol <=> H2O + (S)-lactaldehyde  (cytoplasm)
   Genes: WP_020805420.1 or WP_002917670.1

37. Glycerol Kinase (GLYK), EC 2.7.1.30
   ATP + Glycerol => ADP + Glycerol 3-phosphate + H+  (cytoplasm)
   Genes: J054_RS22590 or WP_002922944.1

38. glycerol-3-phosphate acyltransferase (C12:0) (G3PAT120), EC 2.3.1.15
   Dodecanoyl-ACP (n-C12:0ACP) + Glycerol 3-phosphate => 1-acyl-sn-glycerol 3-phosphate(2-) + acyl carrier protein  (cytoplasm)
   Genes: J054_RS02740 or WP_002916866.1 or (J054_RS0127305 and J054_RS03795)

39. 1-tetradecanoyl-sn-glycerol 3-phosphate O-acyltransferase (n-C12:0) (AGPAT120), EC 2.3.1.51
   1-acyl-sn-glycerol 3-phosphate(2-) + Dodecanoyl-ACP (n-C12:0ACP) => acyl carrier protein + 1,2-didodecanoyl-sn-glycerol 3-phosphate  (cytoplasm)
   Genes: WP_002916826.1 or J054_RS03650

40. CDP-diacylglycerol synthetase (n-C12:0) (DASYN120), EC 2.7.7.41
   CTP + H+ + 1,2-didodecanoyl-sn-glycerol 3-phosphate => CDP-1,2-didodecanoylglycerol + Diphosphate  (cytoplasm)
   Genes: J054_RS05330 or WP_002889318.1

41. CDP-Diacylglycerol pyrophostatase (n-C12:0) (CDAPPA120), EC 3.6.1.26
   CDP-1,2-didodecanoylglycerol + H2O => CMP + 2 H+ + 1,2-didodecanoyl-sn-glycerol 3-phosphate  (cytoplasm)
   Genes: J054_RS22610

42. Phosphatidylglycerol synthase (n-C12:0) (PGSA120), EC 2.7.8.5
   CDP-1,2-didodecanoylglycerol + Glycerol 3-phosphate => CMP + H+ + Phosphatidylglycerophosphate (didodecanoyl, n-C12:0)  (cytoplasm)
   Genes: J054_RS11810 or WP_002911537.1

43. phosphatidylglycerol phosphate phosphatase (n-C14:0) (PGPP120), EC 3.1.3.27
   H2O + Phosphatidylglycerophosphate (didodecanoyl, n-C12:0) => Phosphatidylglycerol (didodecanoyl, n-C12:0) + phosphate  (cytoplasm)
   Genes: J054_RS19070 or WP_004191729.1 or WP_002901779.1 or J054_RS23645

44. Phosphatidylserine syntase (n-C12:0) (PSSA120), EC 2.7.8.8
   CDP-1,2-didodecanoylglycerol + L-serine => CMP + H+ + phosphatidylserine (didodecanoyl, n-C12:0)  (cytoplasm)
   Genes: J054_RS02910

45. Phosphatidylserine decarboxylase (n-C12:0) (PSD120), EC 4.1.1.65
   H+ + phosphatidylserine (didodecanoyl, n-C12:0) => CO2 + phosphatidylethanolamine (didodecanoyl, n-C12:0)  (cytoplasm)
   Genes: J054_RS12825

46. Lysophospholipase L1 (2-acylglycerophosphotidate, n-C12:0) (LPLIPAL1A120), EC 3.1.1.5
   1-acyl-sn-glycerol 3-phosphate(2-) + H2O => laurate + Glycerol 3-phosphate + H+  (cytoplasm)
   Genes: WP_002883412.1 or J054_RS10990

47. glycerol-3-phosphate acyltransferase (C14:0) (G3PAT140), EC 2.3.1.15
   Glycerol 3-phosphate + Myristoyl-ACP (n-C14:0ACP) => 1-tetradecanoyl-sn-glycerol 3-phosphate + acyl carrier protein  (cytoplasm)
   Genes: J054_RS02740 or WP_002916866.1 or (J054_RS03795 and J054_RS0127305)

48. 1-tetradecanoyl-sn-glycerol 3-phosphate O-acyltransferase (n-C14:0) (AGPAT140), EC 2.3.1.51
   1-tetradecanoyl-sn-glycerol 3-phosphate + Myristoyl-ACP (n-C14:0ACP) => acyl carrier protein + 1,2-ditetradecanoyl-sn-glycerol 3-phosphate  (cytoplasm)
   Genes: WP_002916826.1 or J054_RS03650

49. Lysophospholipase L1 (2-acylglycerophosphotidate, n-C14:0) (LPLIPAL1A140), EC 3.1.1.5
   1-tetradecanoyl-sn-glycerol 3-phosphate + H2O => Glycerol 3-phosphate + H+ + tetradecanoate (n-C14:0)  (cytoplasm)
   Genes: WP_002883412.1 or J054_RS10990

50. glycerol-3-phosphate acyltransferase (C14:1) (G3PAT141), EC 2.3.1.15
   Glycerol 3-phosphate + cis-tetradec-7-enoyl-[acyl-carrier protein] (n-C14:1) => 1-tetradec-7-enoyl-sn-glycerol 3-phosphate + acyl carrier protein  (cytoplasm)
   Genes: J054_RS02740 or WP_002916866.1 or (J054_RS03795 and J054_RS0127305)

51. 1-tetradec-7-enoyl-sn-glycerol 3-phosphate O-acyltransferase (n-C14:1) (AGPAT141), EC 2.3.1.51
   1-tetradec-7-enoyl-sn-glycerol 3-phosphate + cis-tetradec-7-enoyl-[acyl-carrier protein] (n-C14:1) => acyl carrier protein + 1,2-ditetradec-7-enoyl-sn-glycerol 3-phosphate  (cytoplasm)
   Genes: WP_002916826.1 or J054_RS03650

52. CDP-diacylglycerol synthetase (n-C14:1) (DASYN141), EC 2.7.7.41
   CTP + H+ + 1,2-ditetradec-7-enoyl-sn-glycerol 3-phosphate => CDP-1,2-ditetradec-7-enoylglycerol + Diphosphate  (cytoplasm)
   Genes: J054_RS05330 or WP_002889318.1

53. CDP-Diacylglycerol pyrophostatase (n-C14:1) (CDAPPA141), EC 3.6.1.26
   CDP-1,2-ditetradec-7-enoylglycerol + H2O => CMP + 2 H+ + 1,2-ditetradec-7-enoyl-sn-glycerol 3-phosphate  (cytoplasm)
   Genes: J054_RS22610

54. Phosphatidylglycerol synthase (n-C14:1) (PGSA141), EC 2.7.8.5
   CDP-1,2-ditetradec-7-enoylglycerol + Glycerol 3-phosphate => CMP + H+ + Phosphatidylglycerophosphate (ditetradec-7-enoyl, n-C14:1)  (cytoplasm)
   Genes: J054_RS11810 or WP_002911537.1

55. phosphatidylglycerol phosphate phosphatase (n-C14:1) (PGPP141), EC 3.1.3.27
   H2O + Phosphatidylglycerophosphate (ditetradec-7-enoyl, n-C14:1) => Phosphatidylglycerol (ditetradec-7-enoyl, n-C14:1) + phosphate  (cytoplasm)
   Genes: J054_RS19070 or WP_004191729.1 or WP_002901779.1 or J054_RS23645

56. Phosphatidylserine syntase (n-C14:1) (PSSA141), EC 2.7.8.8
   CDP-1,2-ditetradec-7-enoylglycerol + L-serine => CMP + H+ + phosphatidylserine (ditetradec-7-enoyl, n-C14:1)  (cytoplasm)
   Genes: J054_RS02910

57. Phosphatidylserine decarboxylase (n-C14:1) (PSD141), EC 4.1.1.65
   H+ + phosphatidylserine (ditetradec-7-enoyl, n-C14:1) => CO2 + phosphatidylethanolamine (ditetradec-7-enoyl, n-C14:1)  (cytoplasm)
   Genes: J054_RS12825

58. Lysophospholipase L1 (2-acylglycerophosphotidate, n-C14:1) (LPLIPAL1A141), EC 3.1.1.5
   1-tetradec-7-enoyl-sn-glycerol 3-phosphate + H2O => Glycerol 3-phosphate + H+ + tetradecenoate (n-C14:1)  (cytoplasm)
   Genes: WP_002883412.1 or J054_RS10990

59. glycerol-3-phosphate acyltransferase (C16:0) (G3PAT160), EC 2.3.1.15
   Glycerol 3-phosphate + Palmitoyl-ACP (n-C16:0ACP) => 1-hexadecanoyl-sn-glycerol 3-phosphate + acyl carrier protein  (cytoplasm)
   Genes: J054_RS02740 or WP_002916866.1 or (J054_RS0127305 and J054_RS03795)

60. palmitoyl-1-acylglycerol-3-phosphate O-acyltransferase (ACOAAGPAT160), EC 2.3.1.51
   1-hexadecanoyl-sn-glycerol 3-phosphate + Palmitoyl-CoA (n-C16:0CoA) => CoA + 1,2-dihexadecanoyl-sn-glycerol 3-phosphate  (cytoplasm)
   Genes: J054_RS03650 or WP_002916826.1

61. CDP-diacylglycerol synthetase (n-C16:0) (DASYN160), EC 2.7.7.41
   CTP + H+ + 1,2-dihexadecanoyl-sn-glycerol 3-phosphate => CDP-1,2-dihexadecanoylglycerol + Diphosphate  (cytoplasm)
   Genes: J054_RS05330 or WP_002889318.1

62. CDP-Diacylglycerol pyrophostatase (n-C16:0) (CDAPPA160), EC 3.6.1.26
   CDP-1,2-dihexadecanoylglycerol + H2O => CMP + 2 H+ + 1,2-dihexadecanoyl-sn-glycerol 3-phosphate  (cytoplasm)
   Genes: J054_RS22610

63. Phosphatidylglycerol synthase (n-C16:0) (PGSA160), EC 2.7.8.5
   CDP-1,2-dihexadecanoylglycerol + Glycerol 3-phosphate => CMP + H+ + Phosphatidylglycerophosphate (dihexadecanoyl, n-C16:0)  (cytoplasm)
   Genes: J054_RS11810 or WP_002911537.1

64. phosphatidylglycerol phosphate phosphatase (n-C16:0) (PGPP160), EC 3.1.3.27
   H2O + Phosphatidylglycerophosphate (dihexadecanoyl, n-C16:0) => Phosphatidylglycerol (dihexadecanoyl, n-C16:0) + phosphate  (cytoplasm)
   Genes: WP_004191729.1 or J054_RS19070 or J054_RS23645 or WP_002901779.1

65. Phosphatidylserine syntase (n-C16:0) (PSSA160), EC 2.7.8.8
   CDP-1,2-dihexadecanoylglycerol + L-serine => CMP + H+ + phosphatidylserine (dihexadecanoyl, n-C16:0)  (cytoplasm)
   Genes: J054_RS02910

66. Phosphatidylserine decarboxylase (n-C16:0) (PSD160), EC 4.1.1.65
   H+ + phosphatidylserine (dihexadecanoyl, n-C16:0) => CO2 + phosphatidylethanolamine (dihexadecanoyl, n-C16:0)  (cytoplasm)
   Genes: J054_RS12825

67. 1-hexadecanoyl-sn-glycerol 3-phosphate O-acyltransferase (n-C16:0) (AGPAT160), EC 2.3.1.51
   1-hexadecanoyl-sn-glycerol 3-phosphate + Palmitoyl-ACP (n-C16:0ACP) => acyl carrier protein + 1,2-dihexadecanoyl-sn-glycerol 3-phosphate  (cytoplasm)
   Genes: J054_RS03650 or WP_002916826.1

68. Lysophospholipase L1 (2-acylglycerophosphotidate, n-C16:0) (LPLIPAL1A160), EC 3.1.1.5
   1-hexadecanoyl-sn-glycerol 3-phosphate + H2O => Glycerol 3-phosphate + H+ + Hexadecanoate (n-C16:0)  (cytoplasm)
   Genes: J054_RS10990 or WP_002883412.1

69. glycerol-3-phosphate acyltransferase (C16:1) (G3PAT161), EC 2.3.1.15
   Glycerol 3-phosphate + cis-hexadec-9-enoyl-[acyl-carrier protein] (n-C16:1) => 1-hexadec-9-enoyl-sn-glycerol 3-phosphate + acyl carrier protein  (cytoplasm)
   Genes: J054_RS02740 or WP_002916866.1 or (J054_RS03795 and J054_RS0127305)

70. 1-hexadec-7-enoyl-sn-glycerol 3-phosphate O-acyltransferase (n-C16:1) (AGPAT161), EC 2.3.1.51
   1-hexadec-9-enoyl-sn-glycerol 3-phosphate + cis-hexadec-9-enoyl-[acyl-carrier protein] (n-C16:1) => acyl carrier protein + 1,2-dihexadec-9-enoyl-sn-glycerol 3-phosphate  (cytoplasm)
   Genes: J054_RS03650 or WP_002916826.1

71. CDP-diacylglycerol synthetase (n-C16:1) (DASYN161), EC 2.7.7.41
   CTP + H+ + 1,2-dihexadec-9-enoyl-sn-glycerol 3-phosphate => CDP-1,2-dihexadec-9-enoylglycerol + Diphosphate  (cytoplasm)
   Genes: WP_002889318.1 or J054_RS05330

72. CDP-Diacylglycerol pyrophostatase (n-C16:1) (CDAPPA161), EC 3.6.1.26
   CDP-1,2-dihexadec-9-enoylglycerol + H2O => CMP + 2 H+ + 1,2-dihexadec-9-enoyl-sn-glycerol 3-phosphate  (cytoplasm)
   Genes: J054_RS22610

73. Phosphatidylglycerol synthase (n-C16:1) (PGSA161), EC 2.7.8.5
   CDP-1,2-dihexadec-9-enoylglycerol + Glycerol 3-phosphate => CMP + H+ + Phosphatidylglycerophosphate (dihexadec-9-enoyl, n-C16:1)  (cytoplasm)
   Genes: WP_002911537.1 or J054_RS11810

74. phosphatidylglycerol phosphate phosphatase (n-C16:1) (PGPP161), EC 3.1.3.27
   H2O + Phosphatidylglycerophosphate (dihexadec-9-enoyl, n-C16:1) => Phosphatidylglycerol (dihexadec-9-enoyl, n-C16:1) + phosphate  (cytoplasm)
   Genes: WP_004191729.1 or J054_RS19070 or J054_RS23645 or WP_002901779.1

75. Phosphatidylserine syntase (n-C16:1) (PSSA161), EC 2.7.8.8
   CDP-1,2-dihexadec-9-enoylglycerol + L-serine => CMP + H+ + phosphatidylserine (dihexadec-9-enoyl, n-C16:1)  (cytoplasm)
   Genes: J054_RS02910

76. Phosphatidylserine decarboxylase (n-C16:1) (PSD161), EC 4.1.1.65
   H+ + phosphatidylserine (dihexadec-9-enoyl, n-C16:1) => CO2 + phosphatidylethanolamine (dihexadec-9enoyl, n-C16:1)  (cytoplasm)
   Genes: J054_RS12825

77. Lysophospholipase L1 (2-acylglycerophosphotidate, n-C16:1) (LPLIPAL1A161), EC 3.1.1.5
   1-hexadec-9-enoyl-sn-glycerol 3-phosphate + H2O => Glycerol 3-phosphate + H+ + Hexadecenoate (n-C16:1)  (cytoplasm)
   Genes: WP_002883412.1 or J054_RS10990

78. glycerol-3-phosphate acyltransferase (C18:0) (G3PAT180), EC 2.3.1.15
   Glycerol 3-phosphate + Octadecanoyl-ACP (n-C18:0ACP) => 1-octadecanoyl-sn-glycerol 3-phosphate + acyl carrier protein  (cytoplasm)
   Genes: WP_002916866.1 or J054_RS02740 or (J054_RS03795 and J054_RS0127305)

79. stearoyl-1-acylglycerol-3-phosphate O-acyltransferase (ACOAAGPAT180), EC 2.3.1.51
   1-octadecanoyl-sn-glycerol 3-phosphate + Stearoyl-CoA (n-C18:0CoA) => CoA + 1,2-dioctadecanoyl-sn-glycerol 3-phosphate  (cytoplasm)
   Genes: J054_RS03650 or WP_002916826.1

80. CDP-diacylglycerol synthetase (n-C18:0) (DASYN180), EC 2.7.7.41
   CTP + H+ + 1,2-dioctadecanoyl-sn-glycerol 3-phosphate => CDP-1,2-dioctadecanoylglycerol + Diphosphate  (cytoplasm)
   Genes: WP_002889318.1 or J054_RS05330

81. CDP-Diacylglycerol pyrophostatase (n-C18:0) (CDAPPA180), EC 3.6.1.26
   CDP-1,2-dioctadecanoylglycerol + H2O => CMP + 2 H+ + 1,2-dioctadecanoyl-sn-glycerol 3-phosphate  (cytoplasm)
   Genes: J054_RS22610

82. Phosphatidylglycerol synthase (n-C18:0) (PGSA180), EC 2.7.8.5
   CDP-1,2-dioctadecanoylglycerol + Glycerol 3-phosphate => CMP + H+ + Phosphatidylglycerophosphate (dioctadecanoyl, n-C18:0)  (cytoplasm)
   Genes: J054_RS11810 or WP_002911537.1

83. phosphatidylglycerol phosphate phosphatase (n-C18:0) (PGPP180), EC 3.1.3.27
   H2O + Phosphatidylglycerophosphate (dioctadecanoyl, n-C18:0) => Phosphatidylglycerol (dioctadecanoyl, n-C18:0) + phosphate  (cytoplasm)
   Genes: J054_RS19070 or WP_004191729.1 or WP_002901779.1 or J054_RS23645

84. Phosphatidylserine syntase (n-C18:0) (PSSA180), EC 2.7.8.8
   CDP-1,2-dioctadecanoylglycerol + L-serine => CMP + H+ + phosphatidylserine (dioctadecanoyl, n-C18:0)  (cytoplasm)
   Genes: J054_RS02910

85. Phosphatidylserine decarboxylase (n-C18:0) (PSD180), EC 4.1.1.65
   H+ + phosphatidylserine (dioctadecanoyl, n-C18:0) => CO2 + phosphatidylethanolamine (dioctadecanoyl, n-C18:0)  (cytoplasm)
   Genes: J054_RS12825

86. 1-octadecanoyl-sn-glycerol 3-phosphate O-acyltransferase (n-C18:0) (AGPAT180), EC 2.3.1.51
   1-octadecanoyl-sn-glycerol 3-phosphate + Octadecanoyl-ACP (n-C18:0ACP) => acyl carrier protein + 1,2-dioctadecanoyl-sn-glycerol 3-phosphate  (cytoplasm)
   Genes: WP_002916826.1 or J054_RS03650

87. Lysophospholipase L1 (2-acylglycerophosphotidate, n-C18:0) (LPLIPAL1A180), EC 3.1.1.5
   1-octadecanoyl-sn-glycerol 3-phosphate + H2O => Glycerol 3-phosphate + H+ + octadecanoate (n-C18:0)  (cytoplasm)
   Genes: J054_RS10990 or WP_002883412.1

88. glycerol-3-phosphate acyltransferase (C18:1) (G3PAT181), EC 2.3.1.15
   Glycerol 3-phosphate + cis-octadec-11-enoyl-[acyl-carrier protein] (n-C18:1) => 1-octadec-11-enoyl-sn-glycerol 3-phosphate + acyl carrier protein  (cytoplasm)
   Genes: WP_002916866.1 or J054_RS02740 or (J054_RS0127305 and J054_RS03795)

89. 1-octadec-7-enoyl-sn-glycerol 3-phosphate O-acyltransferase (n-C18:1) (AGPAT181), EC 2.3.1.51
   1-octadec-11-enoyl-sn-glycerol 3-phosphate + cis-octadec-11-enoyl-[acyl-carrier protein] (n-C18:1) => acyl carrier protein + 1,2-dioctadec-11-enoyl-sn-glycerol 3-phosphate  (cytoplasm)
   Genes: WP_002916826.1 or J054_RS03650

90. CDP-diacylglycerol synthetase (n-C18:1) (DASYN181), EC 2.7.7.41
   CTP + H+ + 1,2-dioctadec-11-enoyl-sn-glycerol 3-phosphate => CDP-1,2-dioctadec-11-enoylglycerol + Diphosphate  (cytoplasm)
   Genes: J054_RS05330 or WP_002889318.1

91. CDP-Diacylglycerol pyrophostatase (n-C18:1) (CDAPPA181), EC 3.6.1.26
   CDP-1,2-dioctadec-11-enoylglycerol + H2O => CMP + 2 H+ + 1,2-dioctadec-11-enoyl-sn-glycerol 3-phosphate  (cytoplasm)
   Genes: J054_RS22610

92. Phosphatidylglycerol synthase (n-C18:1) (PGSA181), EC 2.7.8.5
   CDP-1,2-dioctadec-11-enoylglycerol + Glycerol 3-phosphate => CMP + H+ + Phosphatidylglycerophosphate (dioctadec-11-enoyl, n-C18:1)  (cytoplasm)
   Genes: J054_RS11810 or WP_002911537.1

93. phosphatidylglycerol phosphate phosphatase (n-C18:1) (PGPP181), EC 3.1.3.27
   H2O + Phosphatidylglycerophosphate (dioctadec-11-enoyl, n-C18:1) => Phosphatidylglycerol (dioctadec-11-enoyl, n-C18:1) + phosphate  (cytoplasm)
   Genes: WP_004191729.1 or J054_RS19070 or J054_RS23645 or WP_002901779.1

94. Phosphatidylserine syntase (n-C18:1) (PSSA181), EC 2.7.8.8
   CDP-1,2-dioctadec-11-enoylglycerol + L-serine => CMP + H+ + phosphatidylserine (dioctadec-11-enoyl, n-C18:1)  (cytoplasm)
   Genes: J054_RS02910

95. Phosphatidylserine decarboxylase (n-C18:1) (PSD181), EC 4.1.1.65
   H+ + phosphatidylserine (dioctadec-11-enoyl, n-C18:1) => CO2 + phosphatidylethanolamine (dioctadec-11-enoyl, n-C18:1)  (cytoplasm)
   Genes: J054_RS12825

96. Lysophospholipase L1 (2-acylglycerophosphotidate, n-C18:1) (LPLIPAL1A181), EC 3.1.1.5
   1-octadec-11-enoyl-sn-glycerol 3-phosphate + H2O => Glycerol 3-phosphate + H+ + octadecenoate (n-C18:1)  (cytoplasm)
   Genes: J054_RS10990 or WP_002883412.1

97. anteisopentadecanoyl-glycerol-3-phosphate O-acyltransferase (G3PATAI15), EC 2.3.1.15
   fa4coa,Anteiso-C15:0 CoA Anteisopentadecanoyl-CoA + Glycerol 3-phosphate + H+ => 1-anteisopentadecanoyl-sn-glycerol 3-phosphate (12-methyl-tetradecanoyl, anteiso-C15) + CoA  (cytoplasm)
   Genes: J054_RS02740 or WP_002916866.1 or (J054_RS0127305 and J054_RS03795)

98. anteisopentadecanoyl-1-acylglycerol-3-phosphate O-acyltransferase (ACOAAGPATAI15), EC 2.3.1.51
   1-anteisopentadecanoyl-sn-glycerol 3-phosphate (12-methyl-tetradecanoyl, anteiso-C15) + fa4coa,Anteiso-C15:0 CoA Anteisopentadecanoyl-CoA => CoA + H+ + 1,2-dianteisopentadecanoyl-sn-glycerol 3-phosphate (12-methyl-tetradecanoyl, anteiso-C15)  (cytoplasm)
   Genes: J054_RS03650 or WP_002916826.1

99. anteisopentadecanoyl-phosphatidate cytidylyltransferase (DASYNAI15), EC 2.7.7.41
   CTP + H+ + 1,2-dianteisopentadecanoyl-sn-glycerol 3-phosphate (12-methyl-tetradecanoyl, anteiso-C15) => CDP-1,2-dianteisopentadecanoylglycerol (12-methyl-tetradecanoyl, anteiso-C15) + Diphosphate  (cytoplasm)
   Genes: WP_002889318.1 or J054_RS05330

100. anteisopentadecanoyl-CDPdiacylglycerolsn-glycerol-3-phosphate 3-phosphatidyltransferase (PGSAAI15), EC 2.7.8.5
   CDP-1,2-dianteisopentadecanoylglycerol (12-methyl-tetradecanoyl, anteiso-C15) + Glycerol 3-phosphate => CMP + H+ + Phosphatidylglycerophosphate (12-methyl-tetradecanoyl, anteiso-C15)  (cytoplasm)
   Genes: WP_002911537.1 or J054_RS11810

101. anteisopentadecanoyl-Phosphatidylglycerophosphate phosphohydrolase (PGPPAI15), EC 3.1.3.27
   H2O + Phosphatidylglycerophosphate (12-methyl-tetradecanoyl, anteiso-C15) => Phosphatidylglycerol (12-methyl-tetradecanoyl, anteiso-C15) + phosphate  (cytoplasm)
   Genes: WP_004191729.1 or J054_RS19070 or WP_002901779.1 or J054_RS23645

102. anteisopentadecanoyl-CDPdiacylglycerol-serine O-phosphatidyltransferase (PSSAAI15), EC 2.7.8.8
   CDP-1,2-dianteisopentadecanoylglycerol (12-methyl-tetradecanoyl, anteiso-C15) + L-serine => CMP + H+ + Phosphatidylserine (12-methyl-tetradecanoyl, anteiso-C15)  (cytoplasm)
   Genes: J054_RS02910

103. anteisopentadecanoyl-phosphatidylserine decarboxylase (PSDAI15), EC 4.1.1.65
   H+ + Phosphatidylserine (12-methyl-tetradecanoyl, anteiso-C15) => CO2 + Phosphatidylethanolamine (12-methyl-tetradecanoyl, anteiso-C15)  (cytoplasm)
   Genes: J054_RS12825

104. anteisoheptadecanoyl-glycerol-3-phosphate O-acyltransferase (G3PATAI17), EC 2.3.1.15
   fa12coa,Anteiso-C17:0 CoA Anteisoheptadecanoyl-CoA + Glycerol 3-phosphate => 1-anteisoheptadecanoyl-sn-glycerol 3-phosphate (14-methyl-hexadecanoyl, anteiso-C17) + CoA  (cytoplasm)
   Genes: J054_RS02740 or WP_002916866.1 or (J054_RS0127305 and J054_RS03795)

105. anteisoheptadecanoyl-1-acylglycerol-3-phosphate O-acyltransferase (ACOAAGPATAI17), EC 2.3.1.51
   1-anteisoheptadecanoyl-sn-glycerol 3-phosphate (14-methyl-hexadecanoyl, anteiso-C17) + fa12coa,Anteiso-C17:0 CoA Anteisoheptadecanoyl-CoA => CoA + 1,2-dianteisoheptadecanoyl-sn-glycerol 3-phosphate (14-methyl-hexadecanoyl, anteiso-C17)  (cytoplasm)
   Genes: J054_RS03650 or WP_002916826.1

106. anteisoheptadecanoyl-phosphatidate cytidylyltransferase (DASYNAI17), EC 2.7.7.41
   CTP + H+ + 1,2-dianteisoheptadecanoyl-sn-glycerol 3-phosphate (14-methyl-hexadecanoyl, anteiso-C17) => CDP-1,2-dianteisoheptadecanoylglycerol (14-methyl-hexadecanoyl, anteiso-C17) + Diphosphate  (cytoplasm)
   Genes: WP_002889318.1 or J054_RS05330

107. anteisoheptadecanoyl-CDPdiacylglycerolsn-glycerol-3-phosphate 3-phosphatidyltransferase (PGSAAI17), EC 2.7.8.5
   CDP-1,2-dianteisoheptadecanoylglycerol (14-methyl-hexadecanoyl, anteiso-C17) + Glycerol 3-phosphate => CMP + H+ + Phosphatidylglycerophosphate (14-methyl-hexadecanoyl, anteiso-C17)  (cytoplasm)
   Genes: WP_002911537.1 or J054_RS11810

108. anteisoheptadecanoyl-Phosphatidylglycerophosphate phosphohydrolase (PGPPAI17), EC 3.1.3.27
   H2O + Phosphatidylglycerophosphate (14-methyl-hexadecanoyl, anteiso-C17) => Phosphatidylglycerol (14-methyl-hexadecanoyl, anteiso-C17) + phosphate  (cytoplasm)
   Genes: WP_004191729.1 or J054_RS19070 or WP_002901779.1 or J054_RS23645